CHCC5614 (Chrats-Melkonian/mi_cheese): genome-scale metabolic model of an organism or community that the file does not name
File CHCC5614.xml in the GitHub repository Chrats-Melkonian/mi_cheese.
Description: This model was built with CarveMe version 1.4.1

The model has 1594 reactions, 1141 metabolites and 659 genes. Metabolites by compartment: cytosol 799, extracellular space 172, periplasm 170.
The model file names no subsystems; reactions are grouped by the subsystem or pathway that their identifiers have in BiGG, VMH, KEGG or MetaCyc, so a group may be only a fragment of its pathway.

Subsystems (reactions, genes):
- Exchange and demand reactions: 171, 0
- Transport, Inner Membrane: 132, 64
- Transport: 116, 123
- Cell Envelope Biosynthesis: 113, 36
- Glycerophospholipid metabolism: 106, 9
- Cofactor and Prosthetic Group Biosynthesis: 100, 73
- Nucleotide Salvage Pathway: 94, 41
- Alternate Carbon Metabolism: 79, 61
- Transport, Outer Membrane Porin: 49, 1
- Transport, extracellular: 34, 27
- Lipopolysaccharide Biosynthesis / Recycling: 34, 8
- Inorganic Ion Transport and Metabolism: 25, 19
- Methionine Metabolism: 24, 13
- Arginine and proline metabolism: 23, 15
- Membrane Lipid Metabolism: 22, 13
- Purine and Pyrimidine Biosynthesis: 21, 21
- Tyrosine, Tryptophan, and Phenylalanine Metabolism: 20, 22
- Murein Recycling: 19, 7
- Glycolysis / Gluconeogenesis: 19, 35
- Reactions with no subsystem: 18, 14
- Oxidative Phosphorylation: 16, 18
- Valine, leucine, and isoleucine metabolism: 15, 6
- Fatty acid synthesis: 14, 5
- Pyruvate metabolism: 13, 10
- Cysteine Metabolism: 13, 12
- Threonine and Lysine Metabolism: 13, 12
- Nucleotides and nucleic acids: 12, 7
- Carbohydrates and related molecules: 12, 9
- Folate Metabolism: 12, 8
- Citric Acid Cycle: 11, 8
- Amino acids and related molecules: 11, 9
- Pentose phosphate pathway: 10, 11
- Histidine metabolism: 9, 10
- Glycine and Serine Metabolism: 9, 11
- Membrane Metabolism: 9, 0
- Transport, Outer Membrane: 8, 2
- Aromatic Compounds Degradation, Nicotinic acid pathway: 6, 1
- Butanoate metabolism: 6, 3
- Alanine and Aspartate Metabolism: 6, 9
- Pyrimidine metabolism: 6, 3
- Sterol Biosynthesis: 6, 3
- 4 hydroxyphenylacetate catabolism: 5, 0
- Aromatic Compounds Degradation, B Ketoadipate pathway: 5, 1
- ATP-driven transport: 5, 5
- Vitamins and Cofactor Biosynthesis: 5, 3
- Murein Biosynthesis: 5, 2
- Nucleotide Metabolism: 4, 4
- Methylglyoxal Metabolism: 4, 6
- Starch and sucrose metabolism: 4, 5
- Nitrogen metabolism: 4, 3
- Membrane bioenergetics: 4, 5
- Fatty Acid Metabolism: 4, 0
- Glutamate metabolism: 4, 4
- NAD Metabolism: 4, 2
- Aromatic Acid Breakdown: 3, 2
- Galactose metabolism: 3, 5
- Lipids: 3, 4
- Nucleotides: 3, 2
- Amino Acid Metabolism: 3, 3
- Other Amino Acid Metabolism: 3, 2
- Fatty acid activation: 3, 1
- Energy Metabolism: 3, 1
- Valine, leucine and isoleucine degradation: 3, 1
- Glycolysis: 2, 1
- Purine metabolism: 2, 1
- Glycerolipid metabolism: 2, 2
- Starch metabolism: 2, 1
- Alternate Carbon and Nitrogen source, Amines and Polyamines Metabolism: 2, 0
- Riboflavin metabolism: 2, 2
- Polyprenyl Metabolism: 2, 1
- Central Metabolism: 2, 2
- Xylan Metabolism: 2, 1
- Mannan Metabolism: 2, 0
- Anaplerotic Reactions: 2, 3
- Oxidoreduction of electron transfer metabolites: 2, 2
- Biomass and maintenance functions: 2, 3
- TCA cycle: 2, 3
- Gluconeogenesis: 2, 1
- Pentose and glucuronate interconversions: 2, 1
- Glycine, serine, alanine, and threonine metabolism: 2, 1
- Ubiquinone and other terpenoid-quinone biosynthesis: 1, 1
- Benzoate degradation: 1, 1
- Tyrosine metabolism: 1, 0
- Carbohydrate Metabolism: 1, 1
- Vitamins & Cofactor Biosynthesis: 1, 1
- Pyruvate Met: 1, 1
- Purine metabolism (De novo): 1, 2
- Redox Metabolism: 1, 1
- Phenylalanine, tyrosine and tryptophan biosynthesis: 1, 2
- beta-Alanine metabolism: 1, 0
- Sulfur metabolism: 1, 0
- ARG transport: 1, 1
- Folate biosynthesis: 1, 1
- Fatty Acid Degradation: 1, 1
- Fructose and mannose metabolism: 1, 2
- Phosphate and sulfur: 1, 0
- Photosynthesis: 1, 1
- Glycine, serine and threonine metabolism: 1, 0
- One carbon pool by folate: 1, 0
- Putative Transporters: 1, 1
- Glyoxylate Metabolism: 1, 1
- Glycogen Metabolism: 1, 1
- Glyoxylate and dicarboxylate metabolism: 1, 1
- Calvin cycle/Pentose phosphate pathway: 1, 0
- Glutathione metabolism: 1, 1
- Fatty acid elongation: 1, 4
- Inositol phosphate metabolism: 1, 0
- Nicotinate and nicotinamide metabolism: 1, 1
- Nitrite metabolism: 1, 1
- ORN transport: 1, 2
- Propanoate metabolism: 1, 0
- Pyridoxine Metabolism: 1, 0
- Glycogen and sucrose metabolism: 1, 0
- Alanine, aspartate and glutamate metabolism: 1, 1
- Lipopolysaccharide biosynthesis: 1, 1
- Cofactor and Prosthetic Group Metabolism: 1, 2
- Thiamine metabolism: 1, 1
- Tryptophan metabolism: 1, 2
- Aminosugar metabolism: 1, 2
- Transport, ABC system: 1, 1

Biomass reaction Biomass reaction: 0.000215957 10-Formyltetrahydrofolate + 0.497466 L-Alanine + 0.000215957 S-Adenosyl-L-methionine + 0.286451 L-Arginine + 0.233442 L-Asparagine + 0.233442 L-Aspartate + 52.4155 ATP + 0.00504062 Calcium + 0.00504062 Chloride + 0.000557809 Coenzyme A + 9.68419e-05 Co2+ + 0.129292 CTP + 0.000686609 Cu2+ + 0.0886878 L-Cysteine + 0.0253397 DATP + 0.0261638 DCTP + 0.0261638 DGTP + 0.0253397 DTTP + 0.000215957 Flavin adenine dinucleotide oxidized + 0.00650293 Fe2+ + 0.00756142 Fe3+ + 0.254849 L-Glutamine + 0.254849 L-Glutamate + 0.59329 Glycine + 0.208303 GTP + 47.0666 H2O + 0.0917461 L-Histidine + 0.281354 L-Isoleucine + 0.189029 Potassium + 0.436303 L-Leucine + 0.332324 L-Lysine + 0.148832 L-Methionine + 0.00840103 Magnesium + 0.000215957 5,10-Methylenetetrahydrofolate + 0.000669178 Mn2+ + 9.68419e-05 Menaquinol 8 + 0.00177318 Nicotinamide adenine dinucleotide + 0.000432883 Nicotinamide adenine dinucleotide phosphate + 0.179414 L-Phenylalanine + 0.214074 L-Proline + 0.000215957 Pyridoxal 5'-phosphate + 0.000215957 Riboflavin + 0.208977 L-Serine + 0.004201 Sulfate + 0.000215957 5,6,7,8-Tetrahydrofolate + 0.000215957 Thiamine diphosphate + 0.245675 L-Threonine + 0.0550478 L-Tryptophan + 0.133541 L-Tyrosine + 0.0968419 Undecaprenyl-diphospho-N-acetylmuramoyl-(N-acetylglucosamine)-L-ala-D-glu-meso-2,6-diaminopimeloyl-D-ala-D-ala + 0.139553 UTP + 0.409798 L-Valine + 0.000330231 Zinc => 52.2462 ADP + 52.2462 H+ + 52.242 Phosphate + 0.749462 Diphosphate